Organism: Saccharomyces cerevisiae
Category: Metabolite Pathway / Metabolic

## Description
The biosynthesis of cardiolipin (CL) begins in the endoplasmic reticulum. Glycerone phosphate interacts with an NADPH resulting in the release of NADP and glycerol 3-phosphate. Glycerol 3-phosphate reacts with glycerol-3-phosphate O-acyltransferase resulting in the release of 1-acyl-sn-glycerol 3-phosphate (lysophosphatidic acid or LysoPA). The resulting compound reacts with an acyl-CoA via lysophosphatidate acyltransferase, resulting in the release of a phosphatidic acid (PA or 1,2-diacyl-sn-glycerol 3-phosphate). Phosphatidic acid is transported to the mitochondrial outer membrane. Once in, it gets transported into the mitochondrial inner membrane. The phosphatidic acid reacts with cytidine triphosphate through a phosphatidate cytidyltransferase resulting in the release of a CDP-diacylglycerol (CDP-DG). The resulting compound reacts with a glycerol 3-phosphate through a CDP-diacylglycerol-glycerol-3-phosphate 3-phosphatidyltransferase resulting in the release of cytidine monophosphate and phosphatidylglycerophosphate (PGP). PGP reacts with phosphatidylglycerophosphatase GEP4 resulting in the release of phosphatidylglycerol (PG). PG reacts with a CDP-DG through a cardiolipin synthase resulting in the release of CL and cytidine monophosphate. Cardiolipin remodelling begins with the removal of an acyl chain to form 1-monolysocardiolipin (1-MLCL) via the lipase Cld1p. This is followed by the enzyme Taz1p transferring an acyl chain from a phospholipid (e.g. phosphatidylcholine) to reform cardiolipin.

## Steps
1. Hydrogen Ion + Glycerone phosphate + NADPH => NADP + Glycerol 3-phosphate
2. (2E)-Hexadecenoyl-CoA + Glycerol 3-phosphate => Coenzyme A + 1-palmitoylglycerol 3-phosphate; enzyme: Glycerol-3-phosphate O-acyltransferase (GPT2, SCT1)
3. Palmityl-CoA + 1-palmitoylglycerol 3-phosphate => Coenzyme A + PA(10:0/14:1(9Z)); enzyme: oleoyl-CoA: lysophosphatidate acyltransferase (LOA1, ALE1, TGL4, SLC1, TGL5)
4. Transport: PA(10:0/14:1(9Z)) [Endoplasmic Reticulum] => PA(10:0/14:1(9Z)) [Mitochondrial Outer Membrane]; transporter: ERMES COMPLEX (MMM1, MDM12, MDM10, MDM34)
5. Transport: PA(10:0/14:1(9Z)) [Mitochondrial Outer Membrane] => PA(10:0/14:1(9Z)) [Inner Membrane]; transporter: Ups1/Mdm35p heterodimer (UPS1, MDM35)
6. Cytidine triphosphate + PA(10:0/14:1(9Z)) + Hydrogen Ion => CDP-DG(10:0/14:1(9Z)) + Pyrophosphate; enzyme: Phosphatidate cytidylyltransferase (CDS1, TAM41); EC 2.7.7.41
7. CDP-DG(10:0/14:1(9Z)) + Glycerol 3-phosphate => Cytidine monophosphate + PGP(16:0/16:0) + Hydrogen Ion; enzyme: CDP-diacylglycerol--glycerol-3-phosphate 3-phosphatidyltransferase (PGS1); EC 2.7.8.5
8. Water + PGP(16:0/16:0) => PG(16:0/16:0) + Phosphate; enzyme: Phosphatidylglycerophosphatase GEP4, mitochondrial (GEP4); EC 3.1.3.27
9. PG(16:0/16:0) + CDP-DG(18:1(9Z)/24:1(9Z)) => Cytidine monophosphate + Hydrogen Ion + CL(10:0/14:1(9Z)/18:1(9Z)/24:1(9Z)); enzyme: Cardiolipin synthase (CMP-forming) (CRD1); EC 2.7.8.41
10. CL(10:0/14:1(9Z)/18:1(9Z)/24:1(9Z)) => CL(10:0/14:1(9Z)/18:1(9Z)/24:1(9Z)) (the change is not specified)
11. CL(10:0/14:1(9Z)/18:1(9Z)/24:1(9Z)) => 1-MLCL(0:0/10:0/14:1(9Z)/18:1(9Z)); enzyme: lipase Cldp1 (CENPK1137D_3078)
12. 1-MLCL(0:0/10:0/14:1(9Z)/18:1(9Z)) => 2-MLCL(10:0/14:1(9Z)/18:1(9Z)/0:0)
13. 2-MLCL(10:0/14:1(9Z)/18:1(9Z)/0:0) => 2-MLCL(10:0/14:1(9Z)/18:1(9Z)/0:0) (the change is not specified)
14. 2-MLCL(10:0/14:1(9Z)/18:1(9Z)/0:0) => CL(10:0/14:1(9Z)/18:1(9Z)/24:1(9Z)); enzyme: transacylase Taz1p (CENPK1137D_1833)

## Proteins
Glycerol-3-phosphate O-acyltransferase 2 (GPT2, P36148); Glycerol-3-phosphate O-acyltransferase 1 (SCT1, P32784); acyl-CoA:lyso-phospholipid acyltransferase (ALE1, Q08548); Probable 1-acyl-sn-glycerol-3-phosphate acyltransferase (SLC1, P33333); Lipase 4 (TGL4, P36165); Lysophosphatidic acid:oleoyl-CoA acyltransferase 1 (LOA1, Q06508); Lipase 5 (TGL5, Q12043); CDP-diacylglycerol--glycerol-3-phosphate 3-phosphatidyltransferase (PGS1, P25578); Phosphatidate cytidylyltransferase, mitochondrial (TAM41, P53230); Phosphatidylglycerophosphatase GEP4, mitochondrial (GEP4, P38812); Protein UPS1, mitochondrial (UPS1, Q05776); Mitochondrial distribution and morphology protein 34 (MDM34, P53083); Phosphatidate cytidylyltransferase (CDS1, P38221); Mitochondrial distribution and morphology protein 35 (MDM35, O60200); Maintenance of mitochondrial morphology protein 1 (MMM1, P41800); Mitochondrial distribution and morphology protein 10 (MDM10, P18409); Mitochondrial distribution and morphology protein 12 (MDM12, Q92328); Cardiolipin synthase (CMP-forming) (CRD1, Q07560); lipase Cldp1 (CENPK1137D_3078, N1P9W4); transacylase Taz1p (CENPK1137D_1833, N1NWI7)

## Metabolites
(2E)-Hexadecenoyl-CoA; 1-MLCL(0:0/10:0/14:1(9Z)/18:1(9Z)); 1-palmitoylglycerol 3-phosphate; 2-MLCL(10:0/14:1(9Z)/18:1(9Z)/0:0); CDP-DG(10:0/14:1(9Z)); CDP-DG(18:1(9Z)/24:1(9Z)); CL(10:0/14:1(9Z)/18:1(9Z)/24:1(9Z)); Coenzyme A; Cytidine monophosphate; Cytidine triphosphate; Glycerol 3-phosphate; Glycerone phosphate; Hydrogen Ion; NADP; NADPH; PA(10:0/14:1(9Z)); PG(16:0/16:0); PGP(16:0/16:0); Palmityl-CoA; Phosphate; Pyrophosphate; Water

## References
PMID 8196651, PMID 7961476, PMID 15210723, PMID 7476212, PMID 8789261, PMID 9169874, PMID 11544256, PMID 8196765, PMID 24374639, PMID 7608137, PMID 1332308, PMID 8972579, PMID 8203164

Pathway: Cardiolipin Biosynthesis CL(10:0/14:1(9Z)/18:1(9Z)/24:1(9Z)) (SMP0003862, PW004660)